One subsystem of Model Exported from COBRA Toolbox (hongzhonglu/yeast_GEM_multi_omics_analysis), a genome-scale metabolic model of Saccharomyces cerevisiae S288C: 6 reactions and 2 genes.

1. catalase
   2 hydrogen peroxide → 2 H2O + oxygen  (cytoplasm)
   Genes: CTT1 [YGR088W]
   Note: KEGG ID curated (PR #220)

2. formate dehydrogenase
   formate + NAD → CO2 + NADH  (cytoplasm)
   Genes: FDH1 [YOR388C]

3. 2-phosphoglycolate phosphohydrolase
   H2O + 2-phosphoglycolate → phosphate + glycolate  (cytoplasm)

4. 3-oxalomalate glyoxylate-lyase (oxaloacetate-forming)
   3-oxalomalate(3-) ⇌ glyoxylate + oxaloacetate  (cytoplasm)

5. seed:rxn00681
   CoA + H+ + 2-hydroxyglutarate ⇌ glyoxylate + H2O + propionyl-CoA  (cytoplasm)
   Note: metabolites observed in metabolomics data (PR #156) | model.S(400,3932) curated (PR #222) | model.S(601,3932) curated (PR #222) | model.S(610,3932) curated (PR #222)

6. malate/beta-methylmalate synthase
   glyoxylate + H2O + propionyl-CoA → CoA + H+ + (2R,3S)-3-methylmalate  (cytoplasm)
   Note: metabolites observed in metabolomics data (PR #156)

Subsystem: Glyoxylate and dicarboxylate metabolism